Cardiolipin Biosynthesis CL(8:0/i-18:0/19:0/i-24:0) (SMP0459940)

Organism: Homo sapiens
Category: Metabolite Pathway / Metabolic

Summary:
Cardiolipin (CL) is an important component of the inner mitochondrial membrane where it constitutes about 20% of the total lipid composition. It is essential for the optimal function of numerous enzymes that are involved in mitochondrial energy metabolism (Wikipedia). Cardiolipin biosynthesis occurs mainly in the mitochondria, but there also exists an alternative synthesis route for CDP-diacylglycerol that takes place in the endoplasmic reticulum. This second route may supplement this pathway. All membrane-localized enzymes are coloured dark green in the image. First, dihydroxyacetone phosphate (or glycerone phosphate) from glycolysis is used by the cytosolic enzyme glycerol-3-phosphate dehydrogenase [NAD(+)] to synthesize sn-glycerol 3-phosphate. Second, the mitochondrial outer membrane enzyme glycerol-3-phosphate acyltransferase esterifies an acyl-group to the sn-1 position of sn-glycerol 3-phosphate to form 1-acyl-sn-glycerol 3-phosphate (lysophosphatidic acid or LPA). Third, the enzyme 1-acyl-sn-glycerol-3-phosphate acyltransferase converts LPA into phosphatidic acid (PA or 1,2-diacyl-sn-glycerol 3-phosphate) by esterifying an acyl-group to the sn-2 position of the glycerol backbone. PA is then transferred to the inner mitochondrial membrane to continue cardiolipin synthesis. Fourth, magnesium-dependent phosphatidate cytidylyltransferase catalyzes the conversion of PA into CDP-diacylglycerol. Fifth, CDP-diacylglycerol--glycerol-3-phosphate 3-phosphatidyltransferase synthesizes phosphatidylglycerophosphate (PGP). Sixth, phosphatidylglycerophosphatase and protein-tyrosine phosphatase dephosphorylates PGP to form phosphatidylglycerol (PG). Last, cardiolipin synthase catalyzes the synthesis of cardiolipin by transferring a phosphatidyl group from a second CDP-diacylglycerol to PG. It requires a divalent metal cation cofactor.

Reactions among these elements:
1. Dihydroxyacetone phosphate + NADH => Glycerol 3-phosphate + NAD; enzyme: Glycerol-3-phosphate dehydrogenase [NAD(+)], cytoplasmic (GPD1)
2. Octanoyl-CoA + Glycerol 3-phosphate => Coenzyme A + LysoPA(8:0/0:0); enzyme: Glycerol-3-phosphate acyltransferase (GPAM)
3. LysoPA(8:0/0:0) + Isooctadecanoyl-CoA => Coenzyme A + PA(8:0/i-18:0); enzyme: 1-Acyl-sn-glycerol-3-phosphate acyltransferase epsilon

Proteins:
Glycerol-3-phosphate dehydrogenase [NAD(+)], cytoplasmic (GPD1, P21695); 1-Acyl-sn-glycerol-3-phosphate acyltransferase epsilon (AGPAT5, Q9NUQ2); Phosphatidate cytidylyltransferase 2 (CDS2, O95674); CDP-diacylglycerol--glycerol-3-phosphate 3-phosphatidyltransferase, mitochondrial (PGS1, Q32NB8); Phosphatidylglycerophosphatase and protein-tyrosine phosphatase 1 (PTPMT1, Q8WUK0); Cardiolipin synthase (CRLS1, Q9UJA2); Glycerol-3-phosphate acyltransferase

Genes in the diagram:
GPAM

Metabolites:
Coenzyme A; Cytidine monophosphate; Cytidine triphosphate; Dihydroxyacetone phosphate; Glycerol 3-phosphate; Hydrogen Ion; Isooctadecanoyl-CoA; LysoPA(8:0/0:0); NAD; NADH; Octanoyl-CoA; PA(8:0/i-18:0); PG(16:0/16:0); Phosphate; Pyrophosphate; Water

References:
PMID 16678169, PMID 21173190, PMID 22409430, PMID 16460752, PMID 24549054, PMID 7772607, PMID 14702039, PMID 17974005